Tyrosine metabolism in Staphylococcus aureus subsp aureus M013
Subsystem of AGORA2 Staphylococcus aureus subsp aureus M013, a genome-scale metabolic model of Staphylococcus aureus subsp aureus M013, version 2.01. It holds 3 reactions and 6 genes.

- Nicotinamide adenine dinucleotide + Prephenate → 3-(4-hydroxyphenyl)pyruvate + Carbon dioxide + Nicotinamide adenine dinucleotide - reduced in the cytosol. prephenate dehydrogenase (EC 1.3.1.12), encoded by 1118959.3.1279_15.peg.
- 2-Oxoglutarate + L-tyrosine ⇌ 3-(4-hydroxyphenyl)pyruvate + L-glutamate in the cytosol. Tyrosine Transaminase (EC 2.6.1.1, 2.6.1.5, 2.6.1.57, 2.6.1.9), encoded by 1118959.3.1891_21.peg or 1118959.3.2554_20.peg or 1118959.3.690_17.peg or 1118959.3.94_21.peg.
- Nicotinamide adenine dinucleotide phosphate + Prephenate → 3-(4-hydroxyphenyl)pyruvate + Carbon dioxide + Nicotinamide adenine dinucleotide phosphate - reduced in the cytosol. PrephenateNADP+ oxidoreductase(decarboxylating) (EC 1.3.1.13), encoded by M013TW_RS06735.

Genes: 1118959.3.1279_15.peg, M013TW_RS06735, 1118959.3.1891_21.peg, 1118959.3.2554_20.peg, 1118959.3.690_17.peg, 1118959.3.94_21.peg